# Metabolic pathways - Phreatobacter cathodiphilus (part 6 of 8)
KEGG pathway phr01100
Organism: Phreatobacter cathodiphilus (Prokaryotes > Bacteria > Alphaproteobacteria > Phreatobacter)
Projected from a reference pathway through KEGG orthologs, so not all of it need apply to this organism.

## Further reactions
* Thiosulfate <=> Sulfate. Thiosulfate + 5 H2O + 8 Ferricytochrome c <=> 2 Sulfate + 8 Ferrocytochrome c + 10 H+ (R10151). Catalysed by L-cysteine S-thiosulfotransferase: soxA (C6569_04485), soxA (C6569_08435); L-cysteine S-thiosulfotransferase: soxX (C6569_04500), soxX (C6569_08430); S-sulfosulfanyl-L-cysteine sulfohydrolase: soxB (C6569_08450); sulfane dehydrogenase subunit SoxC: soxC (C6569_08455); sulfur-oxidizing protein SoxY: C6569_04495, soxY (C6569_08440); sulfur-oxidizing protein SoxZ: C6569_04490, soxZ (C6569_08445); S-disulfanyl-L-cysteine oxidoreductase SoxD: C6569_08460.
* Hydrogen sulfide <=> Sulfur. Hydrogen sulfide + 2 Ferricytochrome c <=> Sulfur + 2 Ferrocytochrome c + 2 H+ (R09499, EC 1.8.2.3). Catalysed by sulfide dehydrogenase [flavocytochrome c] flavoprotein chain: C6569_08475.
* 2-Oxoadipate <=> Glutaryl-CoA. 2-Oxoadipate + CoA + NAD+ <=> Glutaryl-CoA + CO2 + NADH + H+ (R01933, EC 1.2.1.-). Catalysed by dihydrolipoyl dehydrogenase: C6569_01315, lpdA; 2-oxoglutarate dehydrogenase E2 component (dihydrolipoamide succinyltransferase): C6569_01325.
* 3-Dehydroshikimate <=> 3,4-Dihydroxybenzoate. 3-Dehydroshikimate <=> 3,4-Dihydroxybenzoate + H2O (R01627, EC 4.2.1.118). Catalysed by 3-dehydroshikimate dehydratase: C6569_12815.
* Malonyl-[acyl-carrier protein] + Hexadecanoyl-[acp] <=> 3-Oxostearoyl-[acp]. Hexadecanoyl-[acp] + Malonyl-[acyl-carrier protein] <=> 3-Oxostearoyl-[acp] + Acyl-carrier protein + CO2 (R07762, EC 2.3.1.179, 2.3.1.41). Catalysed by 3-oxoacyl-[acyl-carrier-protein] synthase I: C6569_13830; 3-oxoacyl-[acyl-carrier-protein] synthase II: fabF, C6569_10970, C6569_10975.
* 3-Oxostearoyl-[acp] <=> (3R)-3-Hydroxyoctadecanoyl-[acyl-carrier protein]. 3-Oxostearoyl-[acp] + NADPH + H+ <=> (3R)-3-Hydroxyoctadecanoyl-[acyl-carrier protein] + NADP+ (R07763, EC 1.1.1.100). Catalysed by 3-oxoacyl-[acyl-carrier protein] reductase: C6569_00770, C6569_01555, fabG, C6569_10965, C6569_11730, C6569_12930, C6569_13640, C6569_16830, C6569_17850, C6569_20360.
* (3R)-3-Hydroxyoctadecanoyl-[acyl-carrier protein] <=> (2E)-Octadecenoyl-[acp]. (3R)-3-Hydroxyoctadecanoyl-[acyl-carrier protein] <=> (2E)-Octadecenoyl-[acp] + H2O (R07764, EC 2.3.1.-, 4.2.1.-). Catalysed by 3-hydroxyacyl-[acyl-carrier-protein] dehydratase: fabZ, C6569_10980.
* (2E)-Octadecenoyl-[acp] <=> Octadecanoyl-[acyl-carrier protein]. (2E)-Octadecenoyl-[acp] + NADH + H+ <=> Octadecanoyl-[acyl-carrier protein] + NAD+ (R07765, EC 1.3.1.9). Catalysed by enoyl-[acyl-carrier protein] reductase I: C6569_13825, C6569_18430.
* Retinol <=> Retinal. Retinol + NAD+ <=> Retinal + NADH + H+ (R02124, EC 1.1.1.1). Catalysed by S-(hydroxymethyl)glutathione dehydrogenase / alcohol dehydrogenase: C6569_17540; alcohol dehydrogenase, propanol-preferring: C6569_12315.
* CoA <=> Acyl-carrier protein. CoA + Apo-[acyl-carrier protein] <=> Adenosine 3',5'-bisphosphate + Acyl-carrier protein (R01625, EC 2.7.8.7). Catalysed by holo-[acyl-carrier protein] synthase: C6569_05540.
* Pantetheine 4'-phosphate <=> Dephospho-CoA. Dephospho-CoA + H2O <=> Pantetheine 4'-phosphate + AMP (R03036, EC 3.6.1.9). Catalysed by nucleoside triphosphate diphosphatase: C6569_07590.
* Acetyl-CoA <=> Malonyl-CoA. Malonyl-CoA <=> Acetyl-CoA + CO2 (R00233, EC 4.1.1.9). Catalysed by malonyl-CoA decarboxylase: C6569_15710.
* Acetoacetyl-CoA <=> Acetoacetate. Succinyl-CoA + Acetoacetate <=> Succinate + Acetoacetyl-CoA (R00410, EC 2.8.3.5). Catalysed by 3-oxoacid CoA-transferase subunit A: C6569_20915; 3-oxoacid CoA-transferase subunit B: C6569_20920.
* Acetoacetyl-CoA <=> (S)-3-Hydroxybutanoyl-CoA. (S)-3-Hydroxybutanoyl-CoA + NADP+ <=> Acetoacetyl-CoA + NADPH + H+ (R01976, EC 1.1.1.157). Catalysed by 3-hydroxybutyryl-CoA dehydrogenase: C6569_16750.
* (S)-3-Hydroxybutanoyl-CoA <=> (R)-3-Hydroxybutanoyl-CoA (R03276, EC 5.1.2.3). Catalysed by 3-hydroxyacyl-CoA dehydrogenase / enoyl-CoA hydratase / 3-hydroxybutyryl-CoA epimerase: C6569_15460.
* (R)-3-Hydroxybutanoyl-CoA <=> Poly-beta-hydroxybutyrate. n (R)-3-Hydroxybutanoyl-CoA <=> Poly-beta-hydroxybutyrate + n CoA (R04254, EC 2.3.1.304). Catalysed by poly[(R)-3-hydroxyalkanoate] polymerase subunit PhaC: C6569_04840, C6569_08900.
* Poly-beta-hydroxybutyrate <=> (R)-3-((R)-3-Hydroxybutanoyloxy)butanoate. Poly-beta-hydroxybutyrate + H2O <=> Poly[(R)-3-hydroxybutanoate]x + (R)-3-((R)-3-Hydroxybutanoyloxy)butanoate (R05118, EC 3.1.1.75). Catalysed by poly(3-hydroxybutyrate) depolymerase: C6569_00820, C6569_19245.
* 3-Oxopropanoate <=> beta-Alanine. L-Alanine + 3-Oxopropanoate <=> Pyruvate + beta-Alanine (R00907, EC 2.6.1.18). Catalysed by beta-alanine--pyruvate transaminase: C6569_04410, C6569_17530.
* 3-Oxopropanoate <=> beta-Alanine. beta-Alanine + 2-Oxoglutarate <=> 3-Oxopropanoate + L-Glutamate (R00908, EC 2.6.1.19). Catalysed by 4-aminobutyrate aminotransferase: gabT.
* Methylmalonate <=> (R)-Methylmalonyl-CoA. Methylmalonate + CoA + ATP <=> (R)-Methylmalonyl-CoA + AMP + Diphosphate (R03383, EC 6.2.1.-). Catalysed by malonyl-CoA/methylmalonyl-CoA synthetase: C6569_03800.
* Propanoyl-CoA <=> 2-Methylacetoacetyl-CoA. Propanoyl-CoA + Acetyl-CoA <=> CoA + 2-Methylacetoacetyl-CoA (R00927, EC 2.3.1.16). Catalysed by acetyl-CoA acyltransferase: C6569_15245, C6569_16235.
* L-Glutamate <=> L-Glutamine. L-Glutamine + H2O <=> L-Glutamate + Ammonia (R00256, EC 3.5.1.2, 6.3.5.5). Catalysed by carbamoyl-phosphate synthase large subunit: C6569_06910; carbamoyl-phosphate synthase small subunit: C6569_06940; phosphoribosylformylglycinamidine synthase subunit PurQ / glutaminase: C6569_10340.
* L-Glutamate <=> D-Glutamate (R00260, EC 5.1.1.3). Catalysed by glutamate racemase: C6569_10300.
* 2-Oxoglutarate <=> L-Glutamate. 2 L-Glutamate + NADP+ <=> L-Glutamine + 2-Oxoglutarate + NADPH + H+ (R00114, EC 1.4.1.13). Catalysed by glutamate synthase (NADPH) large chain: C6569_12715; glutamate synthase (NADPH) small chain: gltD.
* L-Glutamate <=> (S)-1-Pyrroline-5-carboxylate. (S)-1-Pyrroline-5-carboxylate + NAD+ + 2 H2O <=> L-Glutamate + NADH + H+ (R00707, EC 1.2.1.88). Catalysed by RHH-type transcriptional regulator, proline utilization regulon repressor / proline dehydrogenase / delta 1-pyrroline-5-carboxylate dehydrogenase: C6569_17445.
* 2-Oxoglutarate <=> L-Glutamate. L-Glutamate + NAD+ + H2O <=> 2-Oxoglutarate + Ammonia + NADH + H+ (R00243, EC 1.4.1.2). Catalysed by glutamate dehydrogenase: C6569_16770.
* Glyoxylate <=> Glycolate. Glycolate + NADP+ <=> Glyoxylate + NADPH + H+ (R00465, EC 1.1.1.79). Catalysed by glyoxylate/hydroxypyruvate reductase: C6569_12600, C6569_14835.
* (4R)-4-Hydroxy-2-oxoglutarate <=> L-erythro-4-Hydroxyglutamate. L-erythro-4-Hydroxyglutamate + 2-Oxoglutarate <=> (4R)-4-Hydroxy-2-oxoglutarate + L-Glutamate (R05052, EC 2.6.1.1). Catalysed by aspartate aminotransferase: C6569_11610.
* L-erythro-4-Hydroxyglutamate <=> L-1-Pyrroline-3-hydroxy-5-carboxylate. L-1-Pyrroline-3-hydroxy-5-carboxylate + NAD+ + 2 H2O <=> L-erythro-4-Hydroxyglutamate + NADH + H+ (R04444, EC 1.2.1.88). Catalysed by RHH-type transcriptional regulator, proline utilization regulon repressor / proline dehydrogenase / delta 1-pyrroline-5-carboxylate dehydrogenase: C6569_17445.
* L-erythro-4-Hydroxyglutamate <=> L-1-Pyrroline-3-hydroxy-5-carboxylate. L-1-Pyrroline-3-hydroxy-5-carboxylate + NADP+ + 2 H2O <=> L-erythro-4-Hydroxyglutamate + NADPH + H+ (R04445, EC 1.2.1.88). Catalysed by RHH-type transcriptional regulator, proline utilization regulon repressor / proline dehydrogenase / delta 1-pyrroline-5-carboxylate dehydrogenase: C6569_17445.
* L-erythro-4-Hydroxyglutamate <=> L-4-Hydroxyglutamate semialdehyde. L-erythro-4-Hydroxyglutamate + NADH + H+ <=> L-4-Hydroxyglutamate semialdehyde + NAD+ + H2O (R05051, EC 1.2.1.88). Catalysed by RHH-type transcriptional regulator, proline utilization regulon repressor / proline dehydrogenase / delta 1-pyrroline-5-carboxylate dehydrogenase: C6569_17445.
* (4R)-4-Hydroxy-2-oxoglutarate <=> L-erythro-4-Hydroxyglutamate. D-Aspartate + (4R)-4-Hydroxy-2-oxoglutarate <=> Oxaloacetate + L-erythro-4-Hydroxyglutamate (R05053, EC 2.6.1.21). Catalysed by D-alanine transaminase: C6569_07605.
* Glyoxylate <=> Glycolate. Glycolate + Acceptor <=> Glyoxylate + Reduced acceptor (R00476, EC 1.1.99.14). Catalysed by glycolate dehydrogenase FAD-linked subunit: C6569_21450; glycolate dehydrogenase FAD-binding subunit: C6569_21445; glycolate dehydrogenase iron-sulfur subunit: C6569_21440.
* L-Serine + Glyoxylate <=> Glycine + Hydroxypyruvate. L-Serine + Pyruvate <=> Hydroxypyruvate + L-Alanine (R00585, EC 2.6.1.51). Catalysed by alanine-glyoxylate transaminase / serine-glyoxylate transaminase / serine-pyruvate transaminase: C6569_02270, C6569_03530.
* Pyridoxine <=> Pyridoxine phosphate. ATP + Pyridoxine <=> ADP + Pyridoxine phosphate (R01909, EC 2.7.1.35). Catalysed by pyridoxine kinase: C6569_01155.
* Glycine <=> L-Threonine. L-Threonine <=> Glycine + Acetaldehyde (R00751, EC 4.1.2.48). Catalysed by threonine aldolase: C6569_12725.
* L-Aspartate <=> D-Aspartate (R00491, EC 5.1.1.13). Catalysed by aspartate racemase: C6569_05400.
* Acetate <=> Acetyl adenylate. ATP + Acetate <=> Diphosphate + Acetyl adenylate (R00316, EC 6.2.1.1). Catalysed by acetyl-CoA synthetase: C6569_14520, acs.
* Acetyl adenylate <=> Acetyl-CoA. Acetyl adenylate + CoA <=> AMP + Acetyl-CoA (R00236, EC 6.2.1.1). Catalysed by acetyl-CoA synthetase: C6569_14520, acs.
* Acetaldehyde <=> Acetate. Acetaldehyde + NAD+ + H2O <=> Acetate + NADH + H+ (R00710, EC 1.2.1.3). Catalysed by aldehyde dehydrogenase (NAD+): C6569_11725, C6569_18930.
* Methylphosphonate <=> alpha-D-Ribose 1-methylphosphonate 5-triphosphate. ATP + Methylphosphonate <=> alpha-D-Ribose 1-methylphosphonate 5-triphosphate + Adenine (R10185, EC 2.7.8.37). Catalysed by alpha-D-ribose 1-methylphosphonate 5-triphosphate synthase subunit PhnL: phnL (C6569_13125); alpha-D-ribose 1-methylphosphonate 5-triphosphate synthase subunit PhnI: C6569_13110; alpha-D-ribose 1-methylphosphonate 5-triphosphate synthase subunit PhnH: C6569_13105; alpha-D-ribose 1-methylphosphonate 5-triphosphate synthase subunit PhnG: phnG (C6569_13100).
* alpha-D-Ribose 1-methylphosphonate 5-triphosphate <=> alpha-D-Ribose 1-methylphosphonate 5-phosphate. alpha-D-Ribose 1-methylphosphonate 5-triphosphate + H2O <=> alpha-D-Ribose 1-methylphosphonate 5-phosphate + Diphosphate (R10186, EC 3.6.1.63). Catalysed by alpha-D-ribose 1-methylphosphonate 5-triphosphate diphosphatase: C6569_13130.
* alpha-D-Ribose 1-methylphosphonate 5-phosphate <=> alpha-D-Ribose 1,2-cyclic phosphate 5-phosphate. alpha-D-Ribose 1-methylphosphonate 5-phosphate + S-Adenosyl-L-methionine + Reduced acceptor <=> alpha-D-Ribose 1,2-cyclic phosphate 5-phosphate + Methane + L-Methionine + 5'-Deoxyadenosine + Acceptor (R10204, EC 4.7.1.1). Catalysed by alpha-D-ribose 1-methylphosphonate 5-phosphate C-P lyase: C6569_13115.
* alpha-D-Ribose 1,2-cyclic phosphate 5-phosphate <=> D-Ribose 1,5-bisphosphate. alpha-D-Ribose 1,2-cyclic phosphate 5-phosphate + H2O <=> D-Ribose 1,5-bisphosphate (R10205, EC 3.1.4.55). Catalysed by phosphoribosyl 1,2-cyclic phosphate phosphodiesterase: C6569_07580.
* D-Ribose 1,5-bisphosphate <=> 5-Phospho-alpha-D-ribose 1-diphosphate. D-Ribose 1,5-bisphosphate + ATP <=> 5-Phospho-alpha-D-ribose 1-diphosphate + ADP (R06836, EC 2.7.4.23). Catalysed by ribose 1,5-bisphosphokinase: phnN (C6569_13135).
* Pyruvate <=> (R)-Lactate. (R)-Lactate + 2 Ferricytochrome c <=> Pyruvate + 2 Ferrocytochrome c + 2 H+ (R00197, EC 1.1.2.4). Catalysed by D-lactate dehydrogenase (cytochrome): C6569_00620, C6569_05090.
* Acetyl phosphate <=> Acetate. Acetyl phosphate + H2O <=> Acetate + Orthophosphate (R00317, EC 3.6.1.7). Catalysed by acylphosphatase: C6569_09560.
* Pyruvate <=> Acetyl-CoA. Pyruvate + CoA + NAD+ <=> Acetyl-CoA + CO2 + NADH + H+ (R00209, EC 1.2.1.104). Catalysed by pyruvate dehydrogenase E1 component subunit alpha: pdhA (C6569_07485); pyruvate dehydrogenase E1 component subunit beta: C6569_07490; pyruvate dehydrogenase E1 component: C6569_18680; dihydrolipoyl dehydrogenase: C6569_01315, lpdA; pyruvate dehydrogenase E2 component (dihydrolipoyllysine-residue acetyltransferase): C6569_07500.
* Pyruvate <=> L-Cysteine. L-Cysteine + H2O <=> Hydrogen sulfide + Pyruvate + Ammonia (R00782, EC 4.4.1.13). Catalysed by cysteine-S-conjugate beta-lyase: metC; cysteine-S-conjugate beta-lyase: C6569_04385.
* L-Cystine <=> Thiocysteine. L-Cystine + H2O <=> Pyruvate + Ammonia + Thiocysteine (R02408, EC 4.4.1.13). Catalysed by cysteine-S-conjugate beta-lyase: metC; cysteine-S-conjugate beta-lyase: C6569_04385.
* L-Cysteate <=> 3-Sulfopyruvate. L-Cysteate + 2-Oxoglutarate <=> 3-Sulfopyruvate + L-Glutamate (R02433, EC 2.6.1.1). Catalysed by aspartate aminotransferase: C6569_11610.
* Pyruvate <=> D-Alanine. D-Alanine + 2-Oxoglutarate <=> Pyruvate + D-Glutamate (R01148, EC 2.6.1.21). Catalysed by D-alanine transaminase: C6569_07605.
* D-Alanine <=> D-Alanyl-D-alanine. ATP + 2 D-Alanine <=> ADP + Orthophosphate + D-Alanyl-D-alanine (R01150, EC 6.3.2.4). Catalysed by D-alanine-D-alanine ligase: C6569_00565.
* Pyruvate <=> D-Alanine. D-Amino acid + Pyruvate <=> 2-Oxo acid + D-Alanine (R01344, EC 2.6.1.21). Catalysed by D-alanine transaminase: C6569_07605.
* Pyruvate <=> Mercaptopyruvate. Mercaptopyruvate + Thioredoxin <=> Hydrogen sulfide + Pyruvate + Thioredoxin disulfide (R03105, EC 2.8.1.2). Catalysed by thiosulfate/3-mercaptopyruvate sulfurtransferase: C6569_08330.
* 3-Sulfinylpyruvate <=> 3-Sulfino-L-alanine. 3-Sulfino-L-alanine + 2-Oxoglutarate <=> 3-Sulfinylpyruvate + L-Glutamate (R02619, EC 2.6.1.1). Catalysed by aspartate aminotransferase: C6569_11610.
* L-Cysteine + [Enzyme]-cysteine <=> [Enzyme]-S-sulfanylcysteine. [Enzyme]-cysteine + L-Cysteine <=> [Enzyme]-S-sulfanylcysteine + L-Alanine (R07460, EC 2.8.1.7). Catalysed by cysteine desulfurase: C6569_08990.
* Mercaptopyruvate <=> L-Cysteine. L-Cysteine + 2-Oxoglutarate <=> Mercaptopyruvate + Glutamate (R00896, EC 2.6.1.1). Catalysed by aspartate aminotransferase: C6569_11610.
* Phosphoenolpyruvate <=> Pyruvate. Nucleoside triphosphate + Pyruvate <=> NDP + Phosphoenolpyruvate (R02320, EC 2.7.1.40). Catalysed by pyruvate kinase: pyk.
* Glyoxylate <=> Glycolate. Glycolate + NAD+ <=> Glyoxylate + NADH + H+ (R00717, EC 1.1.1.26). Catalysed by glyoxylate reductase: C6569_18175.
* 2-Oxoglutarate <=> Succinyl-CoA. 2-Oxoglutarate + CoA + NAD+ <=> Succinyl-CoA + CO2 + NADH + H+ (R08549, EC 1.2.1.105). Catalysed by 2-oxoglutarate dehydrogenase E1 component: sucA; dihydrolipoyl dehydrogenase: C6569_01315, lpdA; 2-oxoglutarate dehydrogenase E2 component (dihydrolipoamide succinyltransferase): C6569_01325.
* D-Glutamate <=> D-Glutamine. D-Glutamine + H2O <=> D-Glutamate + Ammonia (R01579, EC 3.5.1.2). Catalysed by phosphoribosylformylglycinamidine synthase subunit PurQ / glutaminase: C6569_10340.
* (3S)-Citramalyl-CoA <=> Itaconyl-CoA. (3S)-Citramalyl-CoA <=> Itaconyl-CoA + H2O (R02491, EC 4.2.1.56). Catalysed by itaconyl-CoA hydratase: C6569_20835.
* (3S)-Citramalyl-CoA <=> (S)-2-Methylmalate. Succinyl-CoA + (S)-2-Methylmalate <=> Succinate + (3S)-Citramalyl-CoA (R03154, EC 2.8.3.22). Catalysed by itaconate CoA-transferase: C6569_02155.
* 5'-Methylthioadenosine <=> 5'-S-Methyl-5'-thioinosine. 5'-Methylthioadenosine + H2O <=> 5'-S-Methyl-5'-thioinosine + Ammonia (R09660, EC 3.5.4.31). Catalysed by 5-methylthioadenosine/S-adenosylhomocysteine deaminase: C6569_08585.
* Succinate semialdehyde <=> 2,4-Dihydroxyhept-2-enedioate. Succinate semialdehyde + Pyruvate <=> 2,4-Dihydroxyhept-2-enedioate (R01647, EC 4.1.2.52). Catalysed by 4-hydroxy-2-oxoheptanedioate aldolase: C6569_10295, C6569_19270.
* 4-Hydroxybutanoic acid <=> Succinate semialdehyde. 4-Hydroxybutanoic acid + NAD+ <=> Succinate semialdehyde + NADH + H+ (R01644, EC 1.1.1.61). Catalysed by 4-hydroxybutyrate dehydrogenase: C6569_16040; 4-hydroxybutyrate dehydrogenase / sulfolactaldehyde 3-reductase: C6569_18140.
* 2-Hydroxy-6-oxoocta-2,4,7-trienoate <=> 3-Vinylcatechol. 3-Vinylcatechol + Oxygen <=> 2-Hydroxy-6-oxoocta-2,4,7-trienoate (R05404, EC 1.13.11.2). Catalysed by catechol 2,3-dioxygenase: C6569_17415.
* 2-Methylpropanoyl-CoA <=> 2-Methylprop-2-enoyl-CoA. 2-Methylpropanoyl-CoA + Acceptor <=> 2-Methylprop-2-enoyl-CoA + Reduced acceptor (R02661, EC 1.3.8.7). Catalysed by acyl-CoA dehydrogenase: C6569_00760, C6569_06705, C6569_07115, C6569_16230, C6569_16670, C6569_16990, C6569_19010.
* 2-Methylprop-2-enoyl-CoA <=> (S)-3-Hydroxyisobutyryl-CoA. 2-Methylprop-2-enoyl-CoA + H2O <=> (S)-3-Hydroxyisobutyryl-CoA (R04224, EC 4.2.1.17). Catalysed by enoyl-CoA hydratase: C6569_15720; 3-hydroxyacyl-CoA dehydrogenase / enoyl-CoA hydratase / 3-hydroxybutyryl-CoA epimerase: C6569_15460.
* (S)-3-Hydroxyisobutyrate <=> (S)-Methylmalonate semialdehyde. (S)-3-Hydroxyisobutyrate + NAD+ <=> (S)-Methylmalonate semialdehyde + NADH + H+ (R05066, EC 1.1.1.31). Catalysed by 3-hydroxyisobutyrate dehydrogenase: mmsB (C6569_04125), C6569_06610.
* (S)-Methylmalonate semialdehyde <=> Propanoyl-CoA. (S)-Methylmalonate semialdehyde + CoA + NAD+ <=> Propanoyl-CoA + CO2 + NADH + H+ (R00935, EC 1.2.1.27). Catalysed by malonate-semialdehyde dehydrogenase (acetylating) / methylmalonate-semialdehyde dehydrogenase: mmsA.
* (S)-Methylmalonate semialdehyde <=> Methylmalonate. (S)-Methylmalonate semialdehyde + NAD+ + H2O <=> Methylmalonate + NADH + H+ (R03869, EC 1.2.1.3). Catalysed by aldehyde dehydrogenase (NAD+): C6569_11725, C6569_18930.
* (S)-Methylmalonate semialdehyde <=> L-3-Aminoisobutanoate. L-Alanine + (S)-Methylmalonate semialdehyde <=> Pyruvate + L-3-Aminoisobutanoate (R04187, EC 2.6.1.18). Catalysed by beta-alanine--pyruvate transaminase: C6569_04410, C6569_17530.
* (9Z,12Z,15Z)-Octadecatrienoic acid <=> Phosphatidylcholine. Phosphatidylcholine + H2O <=> 2-Acyl-sn-glycero-3-phosphocholine + (9Z,12Z,15Z)-Octadecatrienoic acid (R07860, EC 3.1.1.32). Catalysed by cGAMP-activated phospholipase: C6569_19650.
* Phenylpyruvate <=> 2-Hydroxyphenylacetate. Phenylpyruvate + Oxygen <=> 2-Hydroxyphenylacetate + CO2 (R01372, EC 1.13.11.27). Catalysed by 4-hydroxyphenylpyruvate dioxygenase: hppD.
* D-Phenylalanine <=> Phenylpyruvate. D-Phenylalanine + 2-Oxoglutarate <=> Phenylpyruvate + D-Glutamate (R01582, EC 2.6.1.21). Catalysed by D-alanine transaminase: C6569_07605.
* 2-Phenylacetamide <=> Phenylacetic acid. 2-Phenylacetamide + H2O <=> Phenylacetic acid + Ammonia (R02540, EC 3.5.1.4). Catalysed by amidase: C6569_00450, C6569_02440, C6569_04400, C6569_04460, C6569_09705, C6569_20510.
* Benzene-1,2,4-triol <=> 2-Maleylacetate. Benzene-1,2,4-triol + Oxygen <=> 2-Maleylacetate (R03891, EC 1.13.11.37). Catalysed by hydroxyquinol 1,2-dioxygenase: C6569_13325.
* Benzene-1,2,4-triol <=> 3-Hydroxy-cis,cis-muconate. Benzene-1,2,4-triol + Oxygen <=> 3-Hydroxy-cis,cis-muconate (R04061, EC 1.13.11.37). Catalysed by hydroxyquinol 1,2-dioxygenase: C6569_13325.
* 3-Fumarylpyruvate <=> Fumarate + Pyruvate. 3-Fumarylpyruvate + H2O <=> Fumarate + Pyruvate (R01085, EC 3.7.1.20). Catalysed by fumarylpyruvate hydrolase: C6569_20665.
* L-Phenylalanine <=> 2-Phenylacetamide. L-Phenylalanine + Oxygen <=> 2-Phenylacetamide + CO2 (R00698, EC 1.11.1.21). Catalysed by catalase-peroxidase: katG (C6569_16200).
* Mandelonitrile <=> Prunasin. Prunasin + H2O <=> Mandelonitrile + D-Glucose (R02558, EC 3.2.1.21). Catalysed by beta-glucosidase: C6569_10000.
* Prunasin <=> Amygdalin. Prunasin + D-Glucose <=> Amygdalin + H2O (R02985, EC 3.2.1.21). Catalysed by beta-glucosidase: C6569_10000.
* Quercetin <=> Isoquercitrin. Isoquercitrin + H2O <=> Quercetin + beta-D-Glucose (R13065, EC 3.2.1.21). Catalysed by beta-glucosidase: C6569_10000.
* Ferulate <=> Feruloyl-CoA. Ferulate + CoA + ATP <=> Feruloyl-CoA + Products of ATP breakdown (R05744, EC 6.2.1.34). Catalysed by trans-feruloyl-CoA synthase: C6569_04910, C6569_15055.
* 4-Coumaryl alcohol <=> p-Hydroxyphenyl lignin (R04007, EC 1.11.1.21). Catalysed by catalase-peroxidase: katG.
* Coniferyl alcohol <=> Guaiacyl lignin (R02596, EC 1.11.1.21). Catalysed by catalase-peroxidase: katG.
* Sinapyl alcohol <=> Syringyl lignin (R03919, EC 1.11.1.21). Catalysed by catalase-peroxidase: katG.
* Itaconate <=> Itaconyl-CoA. ATP + Itaconate + CoA <=> ADP + Orthophosphate + Itaconyl-CoA (R02404, EC 6.2.1.5). Catalysed by succinyl-CoA synthetase alpha subunit: C6569_01335.
* Itaconate <=> Itaconyl-CoA. Succinyl-CoA + Itaconate <=> Succinate + Itaconyl-CoA (R02407, EC 2.8.3.-). Catalysed by itaconate CoA-transferase: C6569_02155.
* Glycerone phosphate <=> Methylglyoxal. Glycerone phosphate <=> Methylglyoxal + Orthophosphate (R01016, EC 4.2.3.3). Catalysed by methylglyoxal synthase: C6569_21055.
* GTP <=> GMP. GTP + H2O <=> GMP + Diphosphate (R00426, EC 3.6.1.9). Catalysed by nucleoside triphosphate diphosphatase: C6569_07590.
* GTP <=> Guanosine 3'-diphosphate 5'-triphosphate. ATP + GTP <=> AMP + Guanosine 3'-diphosphate 5'-triphosphate (R00429, EC 2.7.6.5). Catalysed by GTP diphosphokinase / guanosine-3',5'-bis(diphosphate) 3'-diphosphatase: C6569_05515.
* Guanosine 3'-diphosphate 5'-triphosphate <=> Guanosine 3',5'-bis(diphosphate). Guanosine 3'-diphosphate 5'-triphosphate + H2O <=> Guanosine 3',5'-bis(diphosphate) + Orthophosphate (R03409, EC 3.6.1.11, 3.6.1.40). Catalysed by exopolyphosphatase / guanosine-5'-triphosphate,3'-diphosphate pyrophosphatase: C6569_04805, ppx (C6569_09630).
* Guanosine 3',5'-bis(diphosphate) <=> GDP. Guanosine 3',5'-bis(diphosphate) + H2O <=> GDP + Diphosphate (R00336, EC 3.1.7.2). Catalysed by GTP diphosphokinase / guanosine-3',5'-bis(diphosphate) 3'-diphosphatase: C6569_05515.
* GDP <=> GTP. GTP + Pyruvate <=> GDP + Phosphoenolpyruvate (R00430, EC 2.7.1.40). Catalysed by pyruvate kinase: pyk.
* Guanine <=> GMP. GMP + Diphosphate <=> Guanine + 5-Phospho-alpha-D-ribose 1-diphosphate (R01229, EC 2.4.2.22, 2.4.2.8). Catalysed by hypoxanthine phosphoribosyltransferase: hpt (C6569_17040); xanthine phosphoribosyltransferase: C6569_10060.
* Xanthine <=> Xanthosine 5'-phosphate. Xanthosine 5'-phosphate + Diphosphate <=> Xanthine + 5-Phospho-alpha-D-ribose 1-diphosphate (R02142, EC 2.4.2.22, 2.4.2.8). Catalysed by hypoxanthine phosphoribosyltransferase: hpt; xanthine phosphoribosyltransferase: C6569_10060.
* Xanthosine 5'-phosphate <=> Xanthosine. Xanthosine 5'-phosphate + H2O <=> Xanthosine + Orthophosphate (R02719, EC 3.1.3.5). Catalysed by 5'/3'-nucleotidase: C6569_07155; 5'-nucleotidase / UDP-sugar diphosphatase: C6569_03425.
* Xanthosine <=> Xanthine. Xanthosine + Orthophosphate <=> Xanthine + alpha-D-Ribose 1-phosphate (R02297, EC 2.4.2.1). Catalysed by purine-nucleoside phosphorylase: C6569_17475.
* dGTP <=> dGMP. dGTP + H2O <=> dGMP + Diphosphate (R01855, EC 3.6.1.-). Catalysed by XTP/dITP diphosphohydrolase: C6569_17355.
* dGTP <=> Deoxyguanosine. dGTP + H2O <=> Deoxyguanosine + Triphosphate (R01856, EC 3.1.5.1). Catalysed by dGTPase: C6569_08235.
* Deoxyguanosine <=> dGMP. dGMP + H2O <=> Deoxyguanosine + Orthophosphate (R01968, EC 3.1.3.5, 3.1.3.89). Catalysed by 5'/3'-nucleotidase: C6569_07155; 5'-nucleotidase: C6569_02130; 5'-nucleotidase / UDP-sugar diphosphatase: C6569_03425.
* Deoxyguanosine <=> Guanine. Deoxyguanosine + Orthophosphate <=> Guanine + 2-Deoxy-D-ribose 1-phosphate (R01969, EC 2.4.2.1). Catalysed by purine-nucleoside phosphorylase: C6569_17475.
* Dihydrofolate <=> Folate. Dihydrofolate + NAD+ <=> Folate + NADH + H+ (R02235, EC 1.5.1.3). Catalysed by dihydrofolate reductase: C6569_00380.
* Folate <=> Tetrahydrofolate. Tetrahydrofolate + 2 NAD+ <=> Folate + 2 NADH + 2 H+ (R00937, EC 1.5.1.3). Catalysed by dihydrofolate reductase: C6569_00380.
* Folinic acid <=> 5,10-Methenyltetrahydrofolate. ATP + Folinic acid + H+ <=> ADP + Orthophosphate + 5,10-Methenyltetrahydrofolate (R02301, EC 6.3.3.2). Catalysed by 5-formyltetrahydrofolate cyclo-ligase: C6569_01475.
* Tetrahydrofolate <=> 10-Formyltetrahydrofolate. L-Methionyl-tRNA + 10-Formyltetrahydrofolate <=> Tetrahydrofolate + N-Formylmethionyl-tRNA (R03940, EC 2.1.2.9). Catalysed by methionyl-tRNA formyltransferase: C6569_16420.
* Tetrahydrofolate <=> 5,10-Methenyltetrahydrofolate. 5'-Phosphoribosylglycinamide + 5,10-Methenyltetrahydrofolate + H2O <=> 5'-Phosphoribosyl-N-formylglycinamide + Tetrahydrofolate (R04326, EC 2.1.2.2). Catalysed by phosphoribosylglycinamide formyltransferase 1: C6569_05445.
* Folate <=> Tetrahydrofolate. Tetrahydrofolate + 2 NADP+ <=> Folate + 2 NADPH + 2 H+ (R00940, EC 1.5.1.3). Catalysed by dihydrofolate reductase: C6569_00380.
* Dihydrofolate <=> Folate. Dihydrofolate + NADP+ <=> Folate + NADPH + H+ (R02236, EC 1.5.1.3). Catalysed by dihydrofolate reductase: C6569_00380.
* L-Methionine <=> Methanethiol. O-Acetyl-L-homoserine + Methanethiol <=> L-Methionine + Acetate (R00651, EC 2.5.1.49). Catalysed by O-acetylhomoserine (thiol)-lyase: C6569_09440.
* Thiosulfate <=> Sulfite. Thiosulfate + Cyanide ion <=> Sulfite + Thiocyanate (R01931, EC 2.8.1.1). Catalysed by thiosulfate/3-mercaptopyruvate sulfurtransferase: C6569_08330.
* AMP <=> Adenine. AMP + H2O <=> Adenine + D-Ribose 5-phosphate (R00182, EC 3.2.2.4). Catalysed by AMP nucleosidase: C6569_16430.
* Adenosine <=> Adenine. Adenosine + Orthophosphate <=> Adenine + alpha-D-Ribose 1-phosphate (R01561, EC 2.4.2.1). Catalysed by purine-nucleoside phosphorylase: C6569_17475; purine-nucleoside/S-methyl-5'-thioadenosine phosphorylase / adenosine deaminase: pgeF.
* AMP <=> Adenine. AMP + Diphosphate <=> Adenine + 5-Phospho-alpha-D-ribose 1-diphosphate (R00190, EC 2.4.2.7). Catalysed by adenine phosphoribosyltransferase: C6569_11675.
* ATP <=> AMP. ATP + H2O <=> AMP + Diphosphate (R00087, EC 3.6.1.9). Catalysed by nucleoside triphosphate diphosphatase: C6569_07590.
* 3',5'-Cyclic AMP <=> AMP. 3',5'-Cyclic AMP + H2O <=> AMP (R00191, EC 3.1.4.53). Catalysed by 3',5'-cyclic-AMP phosphodiesterase: C6569_03130, C6569_03160, C6569_20860.
* dATP <=> dADP. dATP + Pyruvate <=> dADP + Phosphoenolpyruvate (R01138, EC 2.7.1.40). Catalysed by pyruvate kinase: pyk.
* dADP <=> dAMP. ATP + dAMP <=> ADP + dADP (R01547, EC 2.7.4.3). Catalysed by adenylate kinase: C6569_06235.
* dAMP <=> Deoxyadenosine. dAMP + H2O <=> Deoxyadenosine + Orthophosphate (R02088, EC 3.1.3.5, 3.1.3.89). Catalysed by 5'/3'-nucleotidase: C6569_07155; 5'-nucleotidase: C6569_02130; 5'-nucleotidase / UDP-sugar diphosphatase: C6569_03425.
* Deoxyadenosine <=> Adenine. Deoxyadenosine + Orthophosphate <=> Adenine + 2-Deoxy-D-ribose 1-phosphate (R02557, EC 2.4.2.1). Catalysed by purine-nucleoside phosphorylase: C6569_17475.
* Sulfite <=> Sulfate. Sulfite + Oxygen + H2O <=> Sulfate + Hydrogen peroxide (R00533, EC 1.8.3.1). Catalysed by sulfite oxidase: C6569_15485.
* Cob(I)yrinate a,c diamide <=> Adenosyl cobyrinate a,c diamide. Cob(I)yrinate a,c diamide + ATP <=> Adenosyl cobyrinate a,c diamide + Triphosphate (R05220, EC 2.5.1.17). Catalysed by cob(I)alamin adenosyltransferase: C6569_08915; cob(I)alamin adenosyltransferase: cobO.
* 1-(5'-Phosphoribosyl)-5-amino-4-imidazolecarboxamide <=> 5-Amino-4-imidazolecarboxyamide. 1-(5'-Phosphoribosyl)-5-amino-4-imidazolecarboxamide + Diphosphate <=> 5-Amino-4-imidazolecarboxyamide + 5-Phospho-alpha-D-ribose 1-diphosphate (R04378, EC 2.4.2.7). Catalysed by adenine phosphoribosyltransferase: C6569_11675.
* Hypoxanthine <=> Adenine. Adenine + H2O <=> Hypoxanthine + Ammonia (R01244, EC 3.5.4.2). Catalysed by adenine deaminase: ade (C6569_02885).
* Hypoxanthine <=> Deoxyinosine. Deoxyinosine + Orthophosphate <=> Hypoxanthine + 2-Deoxy-D-ribose 1-phosphate (R02748, EC 2.4.2.1). Catalysed by purine-nucleoside phosphorylase: C6569_17475.
* IMP <=> Hypoxanthine. IMP + Diphosphate <=> Hypoxanthine + 5-Phospho-alpha-D-ribose 1-diphosphate (R01132, EC 2.4.2.8). Catalysed by hypoxanthine phosphoribosyltransferase: hpt.
* Dimethylallyl diphosphate <=> tRNA containing 6-isopentenyladenosine. Dimethylallyl diphosphate + tRNA adenine <=> Diphosphate + tRNA containing 6-isopentenyladenosine (R01122, EC 2.5.1.75). Catalysed by tRNA dimethylallyltransferase: C6569_03715.
* D-Fructose <=> D-Fructose 6-phosphate. ATP + D-Fructose <=> ADP + D-Fructose 6-phosphate (R00760, EC 2.7.1.4). Catalysed by fructokinase: C6569_14600.
* D-Fructose 1-phosphate <=> Glycerone phosphate. D-Fructose 1-phosphate <=> Glycerone phosphate + D-Glyceraldehyde (R02568, EC 4.1.2.13). Catalysed by fructose-bisphosphate aldolase, class II: C6569_03680.
* D-Mannose <=> D-Mannose 6-phosphate. Protein N(pi)-phospho-L-histidine + D-Mannose <=> Protein histidine + D-Mannose 6-phosphate (R02630, EC 2.7.1.191). Catalysed by mannose PTS system EIIA component: C6569_16475.
* CTP <=> CMP. CTP + H2O <=> CMP + Diphosphate (R00515, EC 3.6.1.9, 3.6.1.-). Catalysed by nucleoside triphosphate diphosphatase: C6569_07590; nucleoside triphosphate pyrophosphatase: C6569_01275, C6569_18050.
* CMP <=> Cytidine. CMP + H2O <=> Cytidine + Orthophosphate (R00511, EC 3.1.3.5). Catalysed by 5'/3'-nucleotidase: C6569_07155; 5'-nucleotidase / UDP-sugar diphosphatase: C6569_03425.
* Cytidine <=> Uridine. Cytidine + H2O <=> Uridine + Ammonia (R01878, EC 3.5.4.5). Catalysed by cytidine deaminase: C6569_17470.
* Uracil <=> Cytosine. Cytosine + H2O <=> Uracil + Ammonia (R00974, EC 3.5.4.1). Catalysed by cytosine/creatinine deaminase: C6569_19785.
* CDP <=> CMP. ATP + CMP <=> ADP + CDP (R00512, EC 2.7.4.25). Catalysed by CMP/dCMP kinase: C6569_20625.
* dCTP <=> dUTP. dCTP + H2O <=> dUTP + Ammonia (R02325, EC 3.5.4.13). Catalysed by dCTP deaminase: C6569_01650.
* dUDP <=> dUMP. ATP + dUMP <=> ADP + dUDP (R02098, EC 2.7.4.9). Catalysed by dTMP kinase: C6569_07560.
* L-Lysine <=> (3S)-3,6-Diaminohexanoate (R00461, EC 5.4.3.2). Catalysed by lysine 2,3-aminomutase: C6569_20825.
* D-Lysine <=> 6-Amino-2-oxohexanoate. D-Lysine + 2-Oxo acid <=> 6-Amino-2-oxohexanoate + D-Amino acid (R02851, EC 2.6.1.21). Catalysed by D-alanine transaminase: C6569_07605.
* Cadaverine <=> 5-Aminopentanal. Cadaverine + H2O + Oxygen <=> 5-Aminopentanal + Ammonia + Hydrogen peroxide (R06740, EC 1.4.3.21). Catalysed by primary-amine oxidase: tynA (C6569_18505).
